polyhydroxybutanoate biosynthesis in an organism or community that the file does not name
Subsystem of agita_genomic (mishakula-group/Dechloromonas_agitata_GSM), a genome-scale metabolic model of an organism or community that the file does not name. It holds 29 reactions and 7 genes.

1. 3_Hydroxybutyryl_CoA_reductase (rxn11381_c0), EC 1.1.1.36
   NAD-c0 + M_3_Hydroxybutyryl_CoA <-> 2 H+-c0 + NADH-c0 + Acetoacetyl-CoA-c0  (cytosol)
   Genes: NZ_KI912532_1_2270378_2272243

2. Acetyl-CoA:acetyl-CoA C-acetyltransferase (ACACT1), EC 2.3.1.9, 2.3.1.16
   2 Acetyl-CoA-c0 <-> CoA-c0 + Acetoacetyl-CoA-c0  (cytosol)
   Genes: NZ_KI912532_1_2087574_2088746 or NZ_KI912532_1_2268105_2269373 or NZ_KI912532_1_2276265_2277458 or NZ_KI912532_1_265185_263995 or NZ_KI912532_1_784448_785629

3. (R)-3-Hydroxybutanoyl-CoA:NADP+ oxidoreductase (rxn01453_c0), EC 1.1.1.36
   H+-c0 + NADPH-c0 + Acetoacetyl-CoA-c0 -> NADP-c0 + (R)-3-Hydroxybutanoyl-CoA  (cytosol)
   Genes: NZ_KI912532_1_2270378_2272243

4. (3R)-3-Hydroxyacyl-CoA:NADP+ oxidoreductase (rxn06038_c0), EC 1.1.1.36
   NADP-c0 + (R)-3-Hydroxyacyl-CoA <-> H+-c0 + NADPH-c0 + 3-Oxoacyl-CoA-c0  (cytosol)
   Genes: NZ_KI912532_1_2270378_2272243

5. Acyl-CoA:acetyl-CoA C-acyltransferase (KATp), EC 2.3.1.16
   Acetyl-CoA-c0 + Acyl-CoA-c0 <-> CoA-c0 + 3-Oxoacyl-CoA-c0  (cytosol)
   Genes: NZ_KI912532_1_2268105_2269373

6. Succinyl-CoA:acetyl-CoA C-acyltransferase (3OXCOAT), EC 2.3.1.16
   CoA-c0 + 3-Oxoadipyl-CoA-c0 -> Acetyl-CoA-c0 + Succinyl-CoA-c0  (cytosol)
   Genes: NZ_KI912532_1_2268105_2269373

7. acetyl-CoA:propanoyl-CoA 2-C-acetyltransferase (ACACT10m), EC 2.3.1.16
   Acetyl-CoA-c0 + Propionyl-CoA-c0 <-> CoA-c0 + 2-Methylacetoacetyl-CoA-c0  (cytosol)
   Genes: NZ_KI912532_1_2268105_2269373

8. butanoyl-CoA:acetyl-CoA C-butanoyltransferase (ACACT2), EC 2.3.1.16
   Acetyl-CoA-c0 + Butyryl-CoA-c0 <-> CoA-c0 + 3-Oxohexanoyl-CoA-c0  (cytosol)
   Genes: NZ_KI912532_1_2268105_2269373

9. (3R)-3-Hydroxyacyl-CoA:NADP+ oxidoreductase (rxn12770_c0), EC 1.1.1.36
   H+-c0 + NADPH-c0 + 3-Oxohexanoyl-CoA-c0 <-> NADP-c0 + (R)-Hydroxyhexanoyl-CoA-c0  (cytosol)
   Genes: NZ_KI912532_1_2270378_2272243

10. (3R)-3-Hydroxyacyl-CoA:NADP+ oxidoreductase (rxn12767_c0), EC 1.1.1.36
   H+-c0 + NADPH-c0 + 3-Oxodecanoyl-CoA-c0 <-> NADP-c0 + (R)-Hydroxydecanoyl-CoA-c0  (cytosol)
   Genes: NZ_KI912532_1_2270378_2272243

11. (R)-Hydroxyacyl-CoA:NADP oxidoreductase (rxn12768_c0), EC 1.1.1.36
   H+-c0 + NADPH-c0 + 3-Oxododecanoyl-CoA-c0 <-> NADP-c0 + (R)-3-Hydroxydodecanoyl-CoA-c0  (cytosol)
   Genes: NZ_KI912532_1_2270378_2272243

12. (3R)-3-Hydroxyacyl-CoA:NADP+ oxidoreductase (rxn12769_c0), EC 1.1.1.36
   H+-c0 + NADPH-c0 + 3-Oxotetradecanoyl-CoA-c0 <-> NADP-c0 + (R)-3-hydroxytetradecanoyl-coa-c0  (cytosol)
   Genes: NZ_KI912532_1_2270378_2272243

13. (3R)-3-Hydroxyacyl-CoA:NADP+ oxidoreductase (rxn12771_c0), EC 1.1.1.36
   H+-c0 + NADPH-c0 + 3-Oxooctanoyl-CoA-c0 <-> NADP-c0 + (R)-Hydroxyoctanoyl-CoA-c0  (cytosol)
   Genes: NZ_KI912532_1_2270378_2272243

14. Octanoyl-CoA:acetyl-CoA C-acyltransferase (ACACT4m), EC 2.3.1.16
   Acetyl-CoA-c0 + Octanoyl-CoA-c0 <-> CoA-c0 + 3-Oxodecanoyl-CoA-c0  (cytosol)
   Genes: NZ_KI912532_1_2268105_2269373

15. myristoyl-CoA:acetylCoA C-myristoyltransferase (ACACT7m), EC 2.3.1.16
   Acetyl-CoA-c0 + Myristoyl-CoA-c0 <-> CoA-c0 + 3-Oxopalmitoyl-CoA-c0  (cytosol)
   Genes: NZ_KI912532_1_2268105_2269373

16. Decanoyl-CoA:acetyl-CoA C-acyltransferase (ACACT5r_1), EC 2.3.1.16
   Acetyl-CoA-c0 + Decanoyl-CoA-c0 <-> CoA-c0 + 3-Oxododecanoyl-CoA-c0  (cytosol)
   Genes: NZ_KI912532_1_2268105_2269373

17. Hexanoyl-CoA:acetyl-CoA C-acyltransferase (rxn03248_c0), EC 2.3.1.16
   Acetyl-CoA-c0 + Hexanoyl-CoA <-> CoA-c0 + 3-Oxooctanoyl-CoA-c0  (cytosol)
   Genes: NZ_KI912532_1_2268105_2269373

18. acetyl-CoA C-acyltransferase, putative / 3-ketoacyl-CoA thiolase, putative (rxn03288_c0), EC 2.3.1.16
   CoA-c0 + 3alpha,7alpha-Dihydroxy-5beta-24-oxocholestanoyl-CoA -> Propionyl-CoA-c0 + Chenodeoxyglycocholoyl-CoA  (cytosol)
   Genes: NZ_KI912532_1_2268105_2269373

19. rxn03796 (rxn03796_c0), EC 2.3.1.16
   CoA-c0 + Benzoyl acetyl-CoA <-> H+-c0 + Acetyl-CoA-c0 + Benzoyl-CoA-c0  (cytosol)
   Genes: NZ_KI912532_1_2268105_2269373

20. Lauroyl-CoA:acetyl-CoA C-acyltransferase (ACACT6m), EC 2.3.1.16
   Acetyl-CoA-c0 + Lauroyl-CoA-c0 <-> CoA-c0 + 3-Oxotetradecanoyl-CoA-c0  (cytosol)
   Genes: NZ_KI912532_1_2268105_2269373

21. rxn07681 (rxn07681_c0), EC 2.3.1.16
   Acetyl-CoA-c0 + OPC6-CoA <-> CoA-c0 + 3-Oxo-OPC8-CoA  (cytosol)
   Genes: NZ_KI912532_1_2268105_2269373

22. rxn07685 (rxn07685_c0), EC 2.3.1.16
   Acetyl-CoA-c0 + OPC4-CoA <-> CoA-c0 + 3-Oxo-OPC6-CoA  (cytosol)
   Genes: NZ_KI912532_1_2268105_2269373

23. rxn07689 (rxn07689_c0), EC 2.3.1.16
   Acetyl-CoA-c0 + (+)-7-Isojasmonic acid CoA <-> CoA-c0 + 3-Oxo-OPC4-CoA  (cytosol)
   Genes: NZ_KI912532_1_2268105_2269373

24. rxn07727 (rxn07727_c0), EC 2.3.1.16
   Acetyl-CoA-c0 + (4Z,7Z,10Z,13Z,16Z,19Z)-Docosahexaenoyl-CoA <-> CoA-c0 + (6Z,9Z,12Z,15Z,18Z,21Z)-3-Oxotetracosahexa-6,9,12,15,18,21-enoyl-CoA  (cytosol)
   Genes: NZ_KI912532_1_2268105_2269373

25. rxn07743 (rxn07743_c0), EC 2.3.1.16
   Acetyl-CoA-c0 + (4Z,7Z,10Z,13Z,16Z)-Docosapentaenoyl-CoA <-> CoA-c0 + (6Z,9Z,12Z,15Z,18Z)-3-Oxotetracosapenta-6,9,12,15,18-enoyl-CoA  (cytosol)
   Genes: NZ_KI912532_1_2268105_2269373

26. 7-methyl-3-oxo-6-octenoyl-CoA:acetyl-CoA C-acyltransferase (rxn07880_c0), EC 2.3.1.16
   CoA-c0 + 7-Methyl-3-oxo-6-octenoyl-CoA <-> Acetyl-CoA-c0 + 5-Methylhex-4-enoyl-CoA  (cytosol)
   Genes: NZ_KI912532_1_2268105_2269373

27. 3-methylcrotonyl-CoA:acetyl-CoA C-acyltransferase (rxn07884_c0), EC 2.3.1.16
   CoA-c0 + 5-Methyl-3-oxo-4-hexenoyl-CoA <-> H+-c0 + Acetyl-CoA-c0 + Dimethylacryloyl-CoA-c0  (cytosol)
   Genes: NZ_KI912532_1_2268105_2269373

28. (S)-3-Hydroxybutanoyl-CoA:NADP+ oxidoreductase (rxn03861_c0), EC 1.1.1.36
   2 H+-c0 + NADPH-c0 + Acetoacetyl-CoA-c0 -> NADP-c0 + 3-Hydroxybutanoyl-CoA  (cytosol)
   Genes: NZ_KI912532_1_2270378_2272243 or NZ_KI912532_1_268510_267038

29. 3-ketoacyl-CoA thiolase (rxn08767_c0), EC 2.3.1.16
   CoA-c0 + 3-Oxostearoyl-CoA-c0 -> H+-c0 + Acetyl-CoA-c0 + Palmitoyl-CoA-c0  (cytosol)
   Genes: NZ_KI912532_1_2268105_2269373